Tyrosine metabolism in Bacillus subtilis QB928
Subsystem of AGORA2 Bacillus subtilis QB928, a genome-scale metabolic model of Bacillus subtilis QB928, version 2.01. It holds 5 reactions and 6 genes.

reaction | equation | compartment | EC | gene rule | PMID
3-Hydroxyphenylacetate,NADH:oxygen oxidoreductase (3-hydroxylating) | 3-Hydroxyphenylacetate + H+ + NADH + O2 → (3,4-dihydroxyphenyl)acetate + H2O + NAD+ | cytosol | 1.14.13.3 | B657_RS10145 | -
4-hydroxyphenylacetate,nadh[c]:oxygen oxidoreductase (3-hydroxylating) | 4-hydroxyphenylacetate + H+ + NADH + O2 → (3,4-dihydroxyphenyl)acetate + H2O + NAD+ | cytosol | 1.14.13.3 | B657_RS10145 | -
prephenate dehydrogenase | NAD+ + Prephenate → 3-(4-hydroxyphenyl)pyruvate + CO2 + NADH | cytosol | 1.3.1.12 | B657_RS12285 | -
Tyrosine Transaminase | 2-Oxoglutarate + L-tyrosine ⇌ 3-(4-hydroxyphenyl)pyruvate + L-glutamate | cytosol | 2.6.1.1, 2.6.1.5, 2.6.1.57, 2.6.1.9 | (B657_RS02880 or B657_RS12165) or B657_RS05325 or (B657_RS12290 and B657_RS12290) | -
PrephenateNADP+ oxidoreductase(decarboxylating) | NADP+ + Prephenate → 3-(4-hydroxyphenyl)pyruvate + CO2 + NADPH | cytosol | 1.3.1.13 | B657_RS12285 | -